One subsystem of 1795.26 (emmamglass/ProbioticsAndWomensHealth), a genome-scale metabolic model of Mycolicibacterium neoaurum: 10 reactions and 22 genes.
The model file names no subsystems; reactions are grouped by the subsystem or pathway that their identifiers have in BiGG, VMH, KEGG or MetaCyc, so a group may be only a fragment of its pathway.
Identifiers like myn:MyAD_03235 are KEGG genes, often of other species, which seem to stand in for this genome's matching genes.

1. 4-epimerase, EC 5.1.3.2
   UDP-glucose <-> UDP-galactose  (cytosol)
   Genes: myn:MyAD_03235 or sth:STH1370 or vdi:Vdis_0456 or halc:EY643_06555 or myn:MyAD_05340 or malg:MALG_05076 or myn:MyAD_24730 or mmc:Mmcs_3760 or ery:CP97_12025 or nan:AArc1_2417

2. UDP-D-galactopyranose furanomutase, EC 5.4.99.9
   UDP-galactose <-> UDP-D-galacto-1,4-furanose  (cytosol)
   Genes: sus:Acid_0349 or myn:MyAD_00455

3. UDPglucose:alpha-D-galactose-1-phosphate uridylyltransferase, EC 2.7.7.12
   UDP-glucose + D-Galactose 1-phosphate <-> UDP-galactose + Glucose-1-phosphate  (cytosol)
   Genes: mvq:MYVA_2119

4. ATP:D-galactose 1-phosphotransferase, EC 2.7.1.6
   Galactose + ATP <-> D-Galactose 1-phosphate + ADP + H+  (cytosol)
   Genes: mvq:MYVA_2120

5. Lactose galactohydrolase, EC 3.2.1.108
   beta-Lactose + H2O <-> beta D-Galactose + ALPHA-D-GLUCOSE  (cytosol)
   Genes: mvq:MYVA_4836 or myn:MyAD_22655 or msp:Mspyr1_11080

6. Sucrose Alpha-Glucohydrolase, EC 3.2.1.10, 3.2.1.20, 3.2.1.26
   Sucrose + H2O <-> D-Fructose + ALPHA-D-GLUCOSE  (cytosol)
   Genes: myn:MyAD_19215 or asg:FB03_00225 or dco:SAMEA4475696_1400

7. Stachyose Fructohydrolase, EC 3.2.1.26
   Stachyose + H2O <-> Manninotriose + D-Fructose  (cytosol)
   Genes: asg:FB03_00225

8. Raffinose Fructohydrolase, EC 3.2.1.26
   Melitose + H2O <-> Melibiose + D-Fructose  (cytosol)
   Genes: asg:FB03_00225

9. ATP:D-tagatose-6-phosphate 1-phosphotransferase, EC 2.7.1.11, 2.7.1.144, 2.7.1.56
   D-Tagatose 6-phosphate + ATP <-> D-Tagatose 1,6-biphosphate + ADP + H+  (cytosol)
   Genes: myn:MyAD_10370

10. Galactitol:NAD+ 2-oxidoreductase, EC 1.1.1.16
   Dulcose + NAD <-> D-Tagatose + NADH + H+  (cytosol)
   Genes: malu:KU6B_04600

Genes: myn:MyAD_03235, sth:STH1370, vdi:Vdis_0456, halc:EY643_06555, myn:MyAD_05340, malg:MALG_05076, myn:MyAD_24730, mmc:Mmcs_3760, ery:CP97_12025, nan:AArc1_2417, sus:Acid_0349, myn:MyAD_00455, mvq:MYVA_2120, mvq:MYVA_4836, myn:MyAD_22655, msp:Mspyr1_11080, myn:MyAD_19215, asg:FB03_00225, dco:SAMEA4475696_1400, myn:MyAD_10370, malu:KU6B_04600, mvq:MYVA_2119

Subsystem: Galactose metabolism